One subsystem of Path2Models BMID000000140209, a genome-scale metabolic model of Frankia sp. (strain EuI1c): 5 reactions and 15 genes.
The model assigns no subsystems; reactions are grouped by the KEGG pathway of their KEGG reaction, so a group may be only a fragment of its pathway. Arrows are two-way because the pipeline did not curate directions.

1. L-ribulose-5-phosphate 4-epimerase, EC 5.1.3.4
   D-xylulose 5-phosphate(2-) ⇌ L-ribulose 5-phosphate(2-)  (intracellular)
   Genes: FraEuI1c_3463 or MetaCyc_GHN6_3496_MONOMER

2. 2,5-dioxopentanoate:NADP+ 5-oxidoreductase, EC 1.2.1.-, 1.2.1.26, 1.2.1.3
   H2O + NADP(+) + 2,5-dioxopentanoate ⇌ 2 H(+) + 2-oxoglutarate + NADPH  (intracellular)
   Genes: FraEuI1c_1410 or FraEuI1c_2436 or FraEuI1c_4431 or FraEuI1c_4957 or FraEuI1c_5500 or FraEuI1c_5996

3. L-Gulono-1,4-lactone lactonohydrolase, EC 3.1.1.17, 3.1.1.25
   H2O + L-gulono-1,4-lactone ⇌ H(+) + L-gulonate  (intracellular)
   Genes: FraEuI1c_1591

4. UDP-glucose:NAD+ 6-oxidoreductase, EC 1.1.1.22
   H2O + UDP-D-glucose(2-) + 2 NAD(+) ⇌ 3 H(+) + 2 NADH(2-) + UDP-alpha-D-glucuronate(3-)  (intracellular)
   Genes: FraEuI1c_0159 or FraEuI1c_0590 or FraEuI1c_6112 or MetaCyc_GHN6_162_MONOMER or MetaCyc_GHN6_599_MONOMER or MetaCyc_GHN6_6154_MONOMER

5. D-Glucuronolactone:NAD+ oxidoreductase, EC 1.2.1.3
   3 H(+) + NADH(2-) + D-glucarate ⇌ D-glucurono-6,3-lactone + 2 H2O + NAD(+)  (intracellular)
   Genes: FraEuI1c_1410 or FraEuI1c_2436 or FraEuI1c_4431 or FraEuI1c_4957 or FraEuI1c_5500 or FraEuI1c_5996

Subsystem: Ascorbate and aldarate metabolism